L-arabinose degradation IV in an organism or community that the file does not name
Subsystem of 180_genome (pavan-kumar-s/community_modelling), a genome-scale metabolic model of an organism or community that the file does not name. It holds 4 reactions and 6 genes.

1. Glycolate:NAD+ oxidoreductase, EC 1.1.1.29
   NAD + Glycolate -> H+ + Glyoxalate + NADH  (cytosol)
   Genes: NODE_1_72884_71937
   KEGG R00717; MetaNetX MNXR100331

2. D-Glycerate:NAD+ 2-oxidoreductase, EC 1.1.1.81
   NAD + Glycerate <-> H+ + NADH + Hydroxypyruvate  (cytosol)
   Genes: NODE_1_72770_71934
   KEGG R01388; MetaNetX MNXR100325

3. L-Arabinonate hydro-lyase, EC 4.2.1.25
   L-Arabinonate -> H2O + 2-Dehydro-3-deoxy-L-pentonate  (cytosol)
   Genes: NODE_1_2269763_2271433 or NODE_1_2175182_2173518 or NODE_1_2232440_2234140
   KEGG R02522; MetaNetX MNXR107563

4. 2-dehydro-3-deoxy-L-pentonate glycolaldehyde-lyase (pyruvate-forming), EC 4.1.2.28
   2-Dehydro-3-deoxy-L-pentonate <-> Pyruvate + Glycolaldehyde  (cytosol)
   Genes: NODE_1_883415_884293
   KEGG R01784; MetaNetX MNXR107169

Genes: NODE_1_72884_71937, NODE_1_72770_71934, NODE_1_883415_884293, NODE_1_2269763_2271433, NODE_1_2175182_2173518, NODE_1_2232440_2234140